Membrane Lipid Metabolism in an organism or community that the file does not name
Subsystem of target_model_Cluster25_nrps_ladderane_arylpolyene (kaist-sbml/gem), a genome-scale metabolic model of an organism or community that the file does not name. It holds 45 reactions and 54 genes.

- Coenzyme A + 3-Oxooctadecanoyl-CoA ⇌ Acetyl-CoA + Palmitoyl-CoA (n-C16:0CoA) in the cytoplasm. acetyl-CoA acyltransferase (hexadecanoyl-CoA) (r), encoded by SAP1_RS08925 or SAP1_RS30200 or SAP1_RS18210 or SAP1_RS11745 or SAP1_RS36190 or SAP1_RS08535 or SAP1_RS14895 or SAP1_RS07410 or SAP1_RS31995 or SAP1_RS30200 or SAP1_RS36190 or SAP1_RS08535 or SAP1_RS14895 or SAP1_RS07410 or SAP1_RS31995.
- 2 Acetyl-CoA ⇌ Coenzyme A + Acetoacetyl-CoA in the cytoplasm. acetyl-CoA C-acetyltransferase (EC 2.3.1.9), encoded by SAP1_RS08925 or SAP1_RS30200 or SAP1_RS18210 or SAP1_RS11745 or SAP1_RS36190 or SAP1_RS08535 or SAP1_RS14895 or SAP1_RS07410 or SAP1_RS31995 or SAP1_RS08925 or SAP1_RS30200 or SAP1_RS18210 or SAP1_RS11745 or SAP1_RS36190 or SAP1_RS08535 or SAP1_RS14895 or SAP1_RS07410 or SAP1_RS31995 or SAP1_RS08925 or SAP1_RS30200 or SAP1_RS18210 or SAP1_RS11745 or SAP1_RS36190 or SAP1_RS08535 or SAP1_RS14895 or SAP1_RS07410 or SAP1_RS31995.
- Nicotinamide adenine dinucleotide - reduced + Acetoacetyl-CoA + H+ ⇌ Nicotinamide adenine dinucleotide + (S)-3-Hydroxybutanoyl-CoA in the cytoplasm. 3-hydroxyacyl-CoA dehydrogenase (acetoacetyl-CoA) (EC 1.1.1.35), encoded by SAP1_RS08920 or SAP1_RS22615 or SAP1_RS34750 or SAP1_RS11750 or SAP1_RS10095 or SAP1_RS14965.
- Butanoyl-CoA + Acetyl-CoA ⇌ Coenzyme A + 3-Oxohexanoyl-CoA in the cytoplasm. acetyl-CoA C-acyltransferase (butanoyl-CoA) (r) (EC 2.3.1.16, 2.3.1.9), encoded by SAP1_RS08925 or SAP1_RS30200 or SAP1_RS18210 or SAP1_RS11745 or SAP1_RS36190 or SAP1_RS08535 or SAP1_RS14895 or SAP1_RS07410 or SAP1_RS31995 or SAP1_RS30200 or SAP1_RS36190 or SAP1_RS08535 or SAP1_RS14895 or SAP1_RS07410 or SAP1_RS31995.
- Nicotinamide adenine dinucleotide - reduced + H+ + 3-Oxohexanoyl-CoA ⇌ (S)-3-Hydroxyhexanoyl-CoA + Nicotinamide adenine dinucleotide in the cytoplasm. 3-hydroxyacyl-CoA dehydrogenase (3-oxohexanoyl-CoA) (EC 1.1.1.211, 1.1.1.35), encoded by SAP1_RS08920 or SAP1_RS22615 or SAP1_RS34750 or SAP1_RS11750 or SAP1_RS10095 or SAP1_RS14965.
- (S)-3-Hydroxyhexanoyl-CoA ⇌ trans-Hex-2-enoyl-CoA + H2O in the cytoplasm. 3-hydroxyacyl-CoA dehydratase (3-hydroxyhexanoyl-CoA) (EC 4.2.1.17, 4.2.1.74), encoded by SAP1_RS08920 or SAP1_RS22615 or SAP1_RS34750 or SAP1_RS11750 or SAP1_RS10095 or SAP1_RS14965.
- Hexanoyl-CoA (n-C6:0CoA) + Flavin adenine dinucleotide oxidized ⇌ Flavin adenine dinucleotide reduced + trans-Hex-2-enoyl-CoA in the cytoplasm. acyl-CoA dehydrogenase (hexanoyl-CoA) (EC 1.3.99.3), encoded by SAP1_RS10125 or SAP1_RS34075 or SAP1_RS07395 or SAP1_RS34005 or SAP1_RS35640 or SAP1_RS10125 or SAP1_RS20045 or SAP1_RS04105 or SAP1_RS06840 or SAP1_RS13430 or SAP1_RS27290 or SAP1_RS07235 or SAP1_RS33720 or SAP1_RS27315 or SAP1_RS34005 or SAP1_RS36710 or SAP1_RS25995.
- Hexanoyl-CoA (n-C6:0CoA) + Acetyl-CoA ⇌ Coenzyme A + 3-Oxooctanoyl-CoA in the cytoplasm. acetyl-CoA C-acyltransferase (hexanoyl-CoA) (r) (EC 2.3.1.9), encoded by SAP1_RS08925 or SAP1_RS30200 or SAP1_RS18210 or SAP1_RS11745 or SAP1_RS36190 or SAP1_RS08535 or SAP1_RS14895 or SAP1_RS07410 or SAP1_RS31995 or SAP1_RS30200 or SAP1_RS36190 or SAP1_RS08535 or SAP1_RS14895 or SAP1_RS07410 or SAP1_RS31995.
- 3-Oxooctanoyl-CoA + Nicotinamide adenine dinucleotide - reduced + H+ ⇌ Nicotinamide adenine dinucleotide + (S)-3-Hydroxyoctanoyl-CoA in the cytoplasm. 3-hydroxyacyl-CoA dehydrogenase (3-oxooctanoyl-CoA) (EC 1.1.1.211, 1.1.1.35), encoded by SAP1_RS08920 or SAP1_RS22615 or SAP1_RS34750 or SAP1_RS11750 or SAP1_RS10095 or SAP1_RS14965.
- (S)-3-Hydroxyoctanoyl-CoA ⇌ trans-Oct-2-enoyl-CoA + H2O in the cytoplasm. 3-hydroxyacyl-CoA dehydratase (3-hydroxyoctanoyl-CoA) (EC 4.2.1.17, 4.2.1.74), encoded by SAP1_RS08920 or SAP1_RS22615 or SAP1_RS34750 or SAP1_RS11750 or SAP1_RS10095 or SAP1_RS14965.
- Octanoyl-CoA (n-C8:0CoA) + Flavin adenine dinucleotide oxidized ⇌ trans-Oct-2-enoyl-CoA + Flavin adenine dinucleotide reduced in the cytoplasm. acyl-CoA dehydrogenase (octanoyl-CoA) (EC 1.3.3.6, 1.3.8.7, 1.3.8.8), encoded by SAP1_RS10125 or SAP1_RS34075 or SAP1_RS07395 or SAP1_RS34005 or SAP1_RS35640 or SAP1_RS10125 or SAP1_RS20045 or SAP1_RS04105 or SAP1_RS06840 or SAP1_RS13430 or SAP1_RS27290 or SAP1_RS07235 or SAP1_RS33720 or SAP1_RS27315 or SAP1_RS34005 or SAP1_RS36710 or SAP1_RS25995.
- Octanoyl-CoA (n-C8:0CoA) + Acetyl-CoA ⇌ 3-Oxodecanoyl-CoA + Coenzyme A in the cytoplasm. acetyl-CoA C-acyltransferase (octanoyl-CoA) (r) (EC 2.3.1.16, 2.3.1.9), encoded by SAP1_RS08925 or SAP1_RS30200 or SAP1_RS18210 or SAP1_RS11745 or SAP1_RS36190 or SAP1_RS08535 or SAP1_RS14895 or SAP1_RS07410 or SAP1_RS31995 or SAP1_RS30200 or SAP1_RS36190 or SAP1_RS08535 or SAP1_RS14895 or SAP1_RS07410 or SAP1_RS31995.
- H+ + 3-Oxodecanoyl-CoA + Nicotinamide adenine dinucleotide - reduced ⇌ (S)-3-Hydroxydecanoyl-CoA + Nicotinamide adenine dinucleotide in the cytoplasm. 3-hydroxyacyl-CoA dehydrogenase (3-oxodecanoyl-CoA) (EC 1.1.1.211, 1.1.1.35), encoded by SAP1_RS08920 or SAP1_RS22615 or SAP1_RS34750 or SAP1_RS11750 or SAP1_RS10095 or SAP1_RS14965.
- (S)-3-Hydroxydecanoyl-CoA ⇌ H2O + trans-Dec-2-enoyl-CoA in the cytoplasm. 3-hydroxyacyl-CoA dehydratase (3-hydroxydecanoyl-CoA) (EC 4.2.1.17, 4.2.1.74), encoded by SAP1_RS08920 or SAP1_RS22615 or SAP1_RS34750 or SAP1_RS11750 or SAP1_RS10095 or SAP1_RS14965.
- Decanoyl-CoA (n-C10:0CoA) + Flavin adenine dinucleotide oxidized ⇌ Flavin adenine dinucleotide reduced + trans-Dec-2-enoyl-CoA in the cytoplasm. acyl-CoA dehydrogenase (decanoyl-CoA) (EC 1.3.99.3), encoded by SAP1_RS10125 or SAP1_RS34075 or SAP1_RS07395 or SAP1_RS34005 or SAP1_RS35640 or SAP1_RS10125 or SAP1_RS20045 or SAP1_RS04105 or SAP1_RS06840 or SAP1_RS13430 or SAP1_RS27290 or SAP1_RS07235 or SAP1_RS33720 or SAP1_RS27315 or SAP1_RS34005 or SAP1_RS36710 or SAP1_RS25995.
- Decanoyl-CoA (n-C10:0CoA) + Acetyl-CoA ⇌ Coenzyme A + 3-Oxododecanoyl-CoA in the cytoplasm. acetyl-CoA C-acyltransferase (decanoyl-CoA) (r) (EC 2.3.1.9), encoded by SAP1_RS08925 or SAP1_RS30200 or SAP1_RS18210 or SAP1_RS11745 or SAP1_RS36190 or SAP1_RS08535 or SAP1_RS14895 or SAP1_RS07410 or SAP1_RS31995 or SAP1_RS30200 or SAP1_RS36190 or SAP1_RS08535 or SAP1_RS14895 or SAP1_RS07410 or SAP1_RS31995.
- 3-Oxododecanoyl-CoA + Nicotinamide adenine dinucleotide - reduced + H+ ⇌ (S)-3-Hydroxydodecanoyl-CoA + Nicotinamide adenine dinucleotide in the cytoplasm. 3-hydroxyacyl-CoA dehydrogenase (3-oxododecanoyl-CoA) (EC 1.1.1.211, 1.1.1.35), encoded by SAP1_RS08920 or SAP1_RS22615 or SAP1_RS34750 or SAP1_RS11750 or SAP1_RS10095 or SAP1_RS14965.
- (S)-3-Hydroxydodecanoyl-CoA ⇌ H2O + trans-Dodec-2-enoyl-CoA in the cytoplasm. 3-hydroxyacyl-CoA dehydratase (3-hydroxydodecanoyl-CoA) (EC 4.2.1.17, 4.2.1.74), encoded by SAP1_RS08920 or SAP1_RS22615 or SAP1_RS34750 or SAP1_RS11750 or SAP1_RS10095 or SAP1_RS14965.
- Dodecanoyl-CoA (n-C12:0CoA) + Flavin adenine dinucleotide oxidized ⇌ Flavin adenine dinucleotide reduced + trans-Dodec-2-enoyl-CoA in the cytoplasm. acyl-CoA dehydrogenase (dodecanoyl-CoA) (EC 1.3.3.6, 1.3.8.7, 1.3.8.8), encoded by SAP1_RS10125 or SAP1_RS34075 or SAP1_RS07395 or SAP1_RS34005 or SAP1_RS35640 or SAP1_RS10125 or SAP1_RS20045 or SAP1_RS04105 or SAP1_RS06840 or SAP1_RS13430 or SAP1_RS27290 or SAP1_RS07235 or SAP1_RS33720 or SAP1_RS27315 or SAP1_RS34005 or SAP1_RS36710 or SAP1_RS25995.
- Dodecanoyl-CoA (n-C12:0CoA) + Acetyl-CoA ⇌ Coenzyme A + 3-Oxotetradecanoyl-CoA in the cytoplasm. acetyl-CoA C-acyltransferase (dodecanoyl-CoA) (r) (EC 2.3.1.16, 2.3.1.9), encoded by SAP1_RS08925 or SAP1_RS30200 or SAP1_RS18210 or SAP1_RS11745 or SAP1_RS36190 or SAP1_RS08535 or SAP1_RS14895 or SAP1_RS07410 or SAP1_RS31995 or SAP1_RS30200 or SAP1_RS36190 or SAP1_RS08535 or SAP1_RS14895 or SAP1_RS07410 or SAP1_RS31995.
- Nicotinamide adenine dinucleotide - reduced + H+ + 3-Oxotetradecanoyl-CoA ⇌ (S)-3-Hydroxytetradecanoyl-CoA + Nicotinamide adenine dinucleotide in the cytoplasm. 3-hydroxyacyl-CoA dehydrogenase (3-oxotetradecanoyl-CoA) (EC 1.1.1.211, 1.1.1.35), encoded by SAP1_RS08920 or SAP1_RS22615 or SAP1_RS34750 or SAP1_RS11750 or SAP1_RS10095 or SAP1_RS14965.
- (S)-3-Hydroxytetradecanoyl-CoA ⇌ trans-Tetradec-2-enoyl-CoA + H2O in the cytoplasm. 3-hydroxyacyl-CoA dehydratase (3-hydroxytetradecanoyl-CoA) (EC 4.2.1.17, 4.2.1.74), encoded by SAP1_RS08920 or SAP1_RS22615 or SAP1_RS34750 or SAP1_RS11750 or SAP1_RS10095 or SAP1_RS14965.
- Tetradecanoyl-CoA (n-C14:0CoA) + Flavin adenine dinucleotide oxidized ⇌ trans-Tetradec-2-enoyl-CoA + Flavin adenine dinucleotide reduced in the cytoplasm. acyl-CoA dehydrogenase (tetradecanoyl-CoA) (EC 1.3.3.6, 1.3.8.7, 1.3.8.8), encoded by SAP1_RS10125 or SAP1_RS34075 or SAP1_RS07395 or SAP1_RS34005 or SAP1_RS35640 or SAP1_RS10125 or SAP1_RS20045 or SAP1_RS04105 or SAP1_RS06840 or SAP1_RS13430 or SAP1_RS27290 or SAP1_RS07235 or SAP1_RS33720 or SAP1_RS27315 or SAP1_RS34005 or SAP1_RS36710 or SAP1_RS25995.
- Tetradecenoyl-CoA (n-C14:1CoA) ⇌ trans-Tetradec-2-enoyl-CoA in the cytoplasm. 3-cis-2-trans-enoyl-CoA isomerase (EC 5.3.3.8), encoded by SAP1_RS08920 or SAP1_RS22615 or SAP1_RS34750 or SAP1_RS11750 or SAP1_RS10095 or SAP1_RS14965.
- Acetyl-CoA + Tetradecanoyl-CoA (n-C14:0CoA) ⇌ 3-Oxohexadecanoyl-CoA + Coenzyme A in the cytoplasm. acetyl-CoA C-acyltransferase (tetradecanoyl-CoA) (r) (EC 2.3.1.155, 2.3.1.16, 2.3.1.9), encoded by SAP1_RS08925 or SAP1_RS30200 or SAP1_RS18210 or SAP1_RS11745 or SAP1_RS36190 or SAP1_RS08535 or SAP1_RS14895 or SAP1_RS07410 or SAP1_RS31995 or SAP1_RS30200 or SAP1_RS36190 or SAP1_RS08535 or SAP1_RS14895 or SAP1_RS07410 or SAP1_RS31995.
- 3-Oxohexadecanoyl-CoA + H+ + Nicotinamide adenine dinucleotide - reduced ⇌ (S)-3-Hydroxyhexadecanoyl-CoA + Nicotinamide adenine dinucleotide in the cytoplasm. 3-hydroxyacyl-CoA dehydrogenase (3-oxohexadecanoyl-CoA) (EC 1.1.1.211, 1.1.1.35), encoded by SAP1_RS08920 or SAP1_RS22615 or SAP1_RS34750 or SAP1_RS11750 or SAP1_RS10095 or SAP1_RS14965.
- (S)-3-Hydroxyhexadecanoyl-CoA ⇌ trans-Hexadec-2-enoyl-CoA + H2O in the cytoplasm. 3-hydroxyacyl-CoA dehydratase (3-hydroxyhexadecanoyl-CoA) (EC 4.2.1.17, 4.2.1.74), encoded by SAP1_RS08920 or SAP1_RS22615 or SAP1_RS34750 or SAP1_RS11750 or SAP1_RS10095 or SAP1_RS14965.
- Flavin adenine dinucleotide oxidized + Palmitoyl-CoA (n-C16:0CoA) ⇌ trans-Hexadec-2-enoyl-CoA + Flavin adenine dinucleotide reduced in the cytoplasm. acyl-CoA dehydrogenase (hexadecanoyl-CoA) (EC 1.3.3.6, 1.3.8.7, 1.3.8.8), encoded by SAP1_RS10125 or SAP1_RS34075 or SAP1_RS07395 or SAP1_RS34005 or SAP1_RS35640 or SAP1_RS10125 or SAP1_RS20045 or SAP1_RS04105 or SAP1_RS06840 or SAP1_RS13430 or SAP1_RS27290 or SAP1_RS07235 or SAP1_RS33720 or SAP1_RS27315 or SAP1_RS34005 or SAP1_RS36710 or SAP1_RS25995.
- Hexadecenoyl-CoA (n-C16:1CoA) ⇌ trans-Hexadec-2-enoyl-CoA in the cytoplasm. 3-cis-2-trans-enoyl-CoA isomerase (EC 5.3.3.8), encoded by SAP1_RS08920 or SAP1_RS22615 or SAP1_RS34750 or SAP1_RS11750 or SAP1_RS10095 or SAP1_RS14965.
- Bicarbonate + Acetyl-CoA + ATP → Malonyl-CoA + H+ + ADP + Phosphate in the cytoplasm. acetyl-CoA carboxylase (EC 6.4.1.2), encoded by SAP1_RS29600 or SAP1_RS20050 or SAP1_RS34505 or SAP1_RS17330 or SAP1_RS27300.
- Malonyl-CoA + acyl carrier protein ⇌ Coenzyme A + Malonyl-[acyl-carrier protein] in the cytoplasm. Malonyl-CoA-ACP transacylase (EC 2.3.1.-, 2.3.1.0, 2.3.1.39), encoded by (SAP1_RS29920 and SAP1_RS29910) or SCO0549 or SCO1267 or SCO1272.
- Acetyl-ACP + H+ + Malonyl-[acyl-carrier protein] → CO2 + acyl carrier protein + Acetoacetyl-ACP in the cytoplasm. beta-ketoacyl-ACP synthase (EC 2.3.1.-, 2.3.1.179, 2.3.1.180), encoded by SAP1_RS14805 or SAP1_RS12450 or SAP1_RS29905 or SAP1_RS18985 or SAP1_RS15360 or SAP1_RS12025 or SAP1_RS14805 or SAP1_RS14810 or SAP1_RS18960 or SAP1_RS12450 or SAP1_RS29905 or SAP1_RS18985 or SAP1_RS12445 or SAP1_RS15360 or SAP1_RS12025 or SAP1_RS00960.
- 2-Methylbutanoyl-CoA + acyl carrier protein ⇌ Ante-isovaleryl-ACP (ante-iso-C5:0ACP) + Coenzyme A in the cytoplasm. 2-Methyl-butanoyl-CoA-ACP transacylase, encoded by SAP1_RS29915 or SAP1_RS09690 or SAP1_RS12015 or SAP1_RS03555 or (SAP1_RS29910 and SAP1_RS29915 and SAP1_RS09690 and SAP1_RS12015 and SAP1_RS03555) or SCO0549 or SCO1267 or SCO1272.
- Acetyl-CoA + acyl carrier protein ⇌ Acetyl-ACP + Coenzyme A in the cytoplasm. Acetyl-CoA ACP transacylase (EC 2.3.1.-, 2.3.1.179, 2.3.1.180), encoded by SAP1_RS29915 or SAP1_RS09690 or SAP1_RS12015 or SAP1_RS03555 or (SAP1_RS29910 and SAP1_RS29915 and SAP1_RS09690 and SAP1_RS12015 and SAP1_RS03555) or SCO0549 or SCO1267 or SCO1272.
- Butanoyl-CoA + acyl carrier protein ⇌ Butyryl-ACP (n-C4:0ACP) + Coenzyme A in the cytoplasm. Butyryl-CoA-ACP transacylase, encoded by SAP1_RS29915 or SAP1_RS09690 or SAP1_RS12015 or SAP1_RS03555 or (SAP1_RS29910 and SAP1_RS29915 and SAP1_RS09690 and SAP1_RS12015 and SAP1_RS03555) or SCO0549 or SCO1267 or SCO1272.
- acyl carrier protein + Isobutyryl-CoA ⇌ Coenzyme A + Isobutyryl-ACP (iso-C4:0ACP) in the cytoplasm. Isobutiryl-CoA-ACP transacylase, encoded by SAP1_RS29915 or SAP1_RS09690 or SAP1_RS12015 or SAP1_RS03555 or (SAP1_RS29910 and SAP1_RS29915 and SAP1_RS09690 and SAP1_RS12015 and SAP1_RS03555) or SCO0549 or SCO1267 or SCO1272.
- Isovaleryl-CoA + acyl carrier protein ⇌ Coenzyme A + Isovaleryl-ACP (iso-C5:0ACP) in the cytoplasm. Isovaleryl-CoA-ACP transacylase, encoded by SAP1_RS29915 or SAP1_RS09690 or SAP1_RS12015 or SAP1_RS03555 or (SAP1_RS29910 and SAP1_RS29915 and SAP1_RS09690 and SAP1_RS12015 and SAP1_RS03555) or SCO0549 or SCO1267 or SCO1272.
- acyl carrier protein + Propanoyl-CoA ⇌ Propionyl-ACP (n-C3:0ACP) + Coenzyme A in the cytoplasm. Propionyl-CoA-ACP transacylase, encoded by SAP1_RS29915 or SAP1_RS09690 or SAP1_RS12015 or SAP1_RS03555 or (SAP1_RS29910 and SAP1_RS29915 and SAP1_RS09690 and SAP1_RS12015 and SAP1_RS03555) or SCO0549 or SCO1267 or SCO1272.
- Acetyl-CoA + H+ + Malonyl-[acyl-carrier protein] → Coenzyme A + CO2 + Acetoacetyl-ACP in the cytoplasm. beta-ketoacyl-ACP synthase (2) (EC 2.3.1.180), encoded by SAP1_RS29915 or SAP1_RS09690 or SAP1_RS12015 or SAP1_RS03555 or (SAP1_RS29910 and SAP1_RS29915 and SAP1_RS09690 and SAP1_RS12015 and SAP1_RS03555) or SCO0549 or SCO1267 or SCO1272.
- Malonyl-[acyl-carrier protein] + H+ → Acetyl-ACP + CO2 in the cytoplasm. Malonyl-ACP decarboxylase (EC 2.3.1, 4.1.1.87), encoded by SAP1_RS14805 or SAP1_RS12450 or SAP1_RS29905 or SAP1_RS18985 or SAP1_RS15360 or SAP1_RS12025.
- Flavin adenine dinucleotide oxidized + Butanoyl-CoA ⇌ Crotonoyl-CoA + Flavin adenine dinucleotide reduced in the cytoplasm. acyl-CoA dehydrogenase (butanoyl-CoA) (EC 1.3.3.6, 1.3.8.1, 1.3.8.7), encoded by SAP1_RS10125 or SAP1_RS34075 or SAP1_RS07395 or SAP1_RS34005 or SAP1_RS35640 or SAP1_RS10125 or SAP1_RS20045 or SAP1_RS04105 or SAP1_RS06840 or SAP1_RS13430 or SAP1_RS27290 or SAP1_RS07235 or SAP1_RS33720 or SAP1_RS27315 or SAP1_RS34005 or SAP1_RS36710 or SAP1_RS25995.
- Stearoyl-CoA (n-C18:0CoA) + Flavin adenine dinucleotide oxidized ⇌ trans-Octadec-2-enoyl-CoA + Flavin adenine dinucleotide reduced in the cytoplasm. acyl-CoA dehydrogenase (octadecanoyl-CoA), encoded by SAP1_RS10125 or SAP1_RS34075 or SAP1_RS07395 or SAP1_RS34005 or SAP1_RS35640 or SAP1_RS10125 or SAP1_RS20045 or SAP1_RS04105 or SAP1_RS06840 or SAP1_RS13430 or SAP1_RS27290 or SAP1_RS07235 or SAP1_RS33720 or SAP1_RS27315 or SAP1_RS34005 or SAP1_RS36710 or SAP1_RS25995.
- Octadecenoyl-CoA (n-C18:1CoA) ⇌ trans-Octadec-2-enoyl-CoA in the cytoplasm. 3-cis-2-trans-enoyl-CoA isomerase (EC 5.3.3.8), encoded by SAP1_RS08920 or SAP1_RS22615 or SAP1_RS34750 or SAP1_RS11750 or SAP1_RS10095 or SAP1_RS14965.
- (S)-3-Hydroxyoctadecanoyl-CoA ⇌ trans-Octadec-2-enoyl-CoA + H2O in the cytoplasm. 3-hydroxyacyl-CoA dehydratase (3-hydroxyoctadecanoyl-CoA) (EC 4.2.1.134, 4.2.1.17), encoded by SAP1_RS08920 or SAP1_RS22615 or SAP1_RS34750 or SAP1_RS11750 or SAP1_RS10095 or SAP1_RS14965.
- Nicotinamide adenine dinucleotide - reduced + 3-Oxooctadecanoyl-CoA + H+ ⇌ (S)-3-Hydroxyoctadecanoyl-CoA + Nicotinamide adenine dinucleotide in the cytoplasm. 3-hydroxyacyl-CoA dehydrogenase (3-oxooctadecanoyl-CoA) (EC 1.1.1.35), encoded by SAP1_RS08920 or SAP1_RS22615 or SAP1_RS34750 or SAP1_RS11750 or SAP1_RS10095 or SAP1_RS14965.

Genes: SAP1_RS29915, SAP1_RS09690, SAP1_RS12015, SAP1_RS03555, SAP1_RS29910, SCO0549, SCO1267, SCO1272, SAP1_RS08925, SAP1_RS30200, SAP1_RS18210, SAP1_RS11745, SAP1_RS36190, SAP1_RS08535, SAP1_RS14895, SAP1_RS07410, SAP1_RS31995, SAP1_RS29600, SAP1_RS20050, SAP1_RS34505, SAP1_RS17330, SAP1_RS27300, SAP1_RS10125, SAP1_RS34075, SAP1_RS07395, SAP1_RS34005, SAP1_RS35640, SAP1_RS20045, SAP1_RS04105, SAP1_RS06840, SAP1_RS13430, SAP1_RS27290, SAP1_RS07235, SAP1_RS33720, SAP1_RS27315, SAP1_RS36710, SAP1_RS25995, SAP1_RS08920, SAP1_RS22615, SAP1_RS34750, SAP1_RS11750, SAP1_RS10095, SAP1_RS14965, SAP1_RS14805, SAP1_RS12450, SAP1_RS29905, SAP1_RS18985, SAP1_RS15360, SAP1_RS12025, SAP1_RS14810, SAP1_RS18960, SAP1_RS12445, SAP1_RS00960, SAP1_RS29920